iRS1597 (DanniD3/REI601M_lokaverkefni): Glucosinolate biosynthesis
Organism: Arabidopsis thaliana
4 reactions and 2 genes.
The model file names no subsystems; reactions are grouped by the subsystem or pathway that their identifiers have in BiGG, VMH, KEGG or MetaCyc, so a group may be only a fragment of its pathway.

- UDP + Desulfoglucotropeolin <=> UDP-glucose + Phenylacetothiohydroximate in the cytoplasm. UDPglucose:thiohydroximate S-beta-D-glucosyltransferase, encoded by UGT74B1 [AT1G24100].
- UDP + p-Hydroxybenzyldesulphoglucosinolate <=> UDP-glucose + p-Hydroxyphenylacetothiohydroximate in the cytoplasm. UDP-glucose:p-hydroxyphenylacetothiohydroximate, encoded by UGT74B1 [AT1G24100].
- H+ + UDP + 3-Methylthiopropyl-desulfoglucosinolate <=> UDP-glucose + 4-Methylthiobutylthiohydroximate in the cytoplasm. UDP-glucose:4-methylthiobutylthiohydroximate, encoded by UGT74B1 [AT1G24100].
- L-Methionine + 2-Oxo acid <=> L-Amino acid + 4-Methylthio-2-oxobutanoic acid in the cytoplasm. L-methionine:2-oxo-acid aminotransferase;, encoded by AT1G77670.